Pathway: Propanoate metabolism - Burkholderia humptydooensis 2002721687
KEGG pathway bul00640
Organism: Burkholderia humptydooensis 2002721687 (Prokaryotes > Bacteria > Betaproteobacteria > Burkholderia)
The steps and any description are KEGG's general ones. This genome's genes are matched to them by orthology.
Class: Metabolism > Carbohydrate metabolism

[Methylcitrate cycle (module M00982, complete in this genome)]
1. Oxaloacetate + Propanoyl-CoA <=> 2-Methylcitrate. 2-Methylcitrate + CoA <=> Propanoyl-CoA + Oxaloacetate + H2O (R00931, EC 2.3.3.5). Catalysed by 2-methylcitrate synthase: BW21_4045.
2. 2-Methylcitrate => 2-Methyl-trans-aconitate. 2-Methylcitrate <=> 2-Methyl-trans-aconitate + H2O (R11263, EC 4.2.1.117). Catalysed by 2-methylcitrate dehydratase (2-methyl-trans-aconitate forming): acnD (BW21_4044).
3. 2-Methyl-trans-aconitate <=> (Z)-But-2-ene-1,2,3-tricarboxylate (R11264, EC 5.3.3.-). Catalysed by 2-methylaconitate isomerase: prpF (BW21_4043).
- Alternative to steps 2-3: 2-Methylcitrate => (Z)-But-2-ene-1,2,3-tricarboxylate. 2-Methylcitrate <=> (Z)-But-2-ene-1,2,3-tricarboxylate + H2O (R04424, EC 4.2.1.79). Catalysed by 2-methylcitrate dehydratase: prpD (BW21_3776), BW21_4102.
4. (Z)-But-2-ene-1,2,3-tricarboxylate <=> (2S,3R)-3-Hydroxybutane-1,2,3-tricarboxylate. (2S,3R)-3-Hydroxybutane-1,2,3-tricarboxylate <=> (Z)-But-2-ene-1,2,3-tricarboxylate + H2O (R04425, EC 4.2.1.99). Catalysed by aconitate hydratase A / 2-methylisocitrate dehydratase: acnA (BW21_2661), acnA (BW21_3777).
5. (2S,3R)-3-Hydroxybutane-1,2,3-tricarboxylate <=> Succinate. (2S,3R)-3-Hydroxybutane-1,2,3-tricarboxylate <=> Pyruvate + Succinate (R00409, EC 4.1.3.30). Catalysed by isocitrate/methylisocitrate lyase: aceA (BW21_1580); methylisocitrate lyase: prpB (BW21_4046).
6. Succinate => Fumarate. Quinone + Succinate <=> Hydroquinone + Fumarate (R02164, EC 1.3.5.1). Catalysed by succinate dehydrogenase flavoprotein subunit: sdhA (BW21_3769); succinate dehydrogenase iron-sulfur subunit: BW21_3768; succinate dehydrogenase cytochrome b subunit: sdhC (BW21_3771); succinate dehydrogenase membrane anchor subunit: sdhD (BW21_3770).
7. Fumarate => (S)-Malate. (S)-Malate <=> Fumarate + H2O (R01082, EC 4.2.1.2). Catalysed by fumarate hydratase, class I: BW21_3883; fumarate hydratase, class II: fumC (BW21_1303).
8. (S)-Malate => Oxaloacetate. (S)-Malate + NAD+ <=> Oxaloacetate + NADH + H+ (R00342, EC 1.1.1.37). Catalysed by malate dehydrogenase: mdh (BW21_3773).

[Further reactions]
- Propenoyl-CoA <=> 3-Hydroxypropionyl-CoA. 3-Hydroxypropionyl-CoA <=> Propenoyl-CoA + H2O (R03045, EC 4.2.1.17). Catalysed by enoyl-CoA hydratase: BW21_627; 3-hydroxyacyl-CoA dehydrogenase / enoyl-CoA hydratase / 3-hydroxybutyryl-CoA epimerase: BW21_136.
- 3-Oxopropanoate => Acetyl-CoA. 3-Oxopropanoate + CoA + NAD+ <=> Acetyl-CoA + CO2 + NADH + H+ (R00705, EC 1.2.1.18, 1.2.1.27). Catalysed by malonate-semialdehyde dehydrogenase (acetylating) / methylmalonate-semialdehyde dehydrogenase: mmsA (BW21_211), mmsA (BW21_5113), mmsA (BW21_5247).
- 3-Oxopropanoate => Acetyl-CoA. 3-Oxopropanoate + CoA + NADP+ <=> Acetyl-CoA + CO2 + NADPH + H+ (R00706, EC 1.2.1.18). Catalysed by malonate-semialdehyde dehydrogenase (acetylating) / methylmalonate-semialdehyde dehydrogenase: mmsA.
- Propanoyl-CoA <=> Propionyladenylate. Propionyladenylate + CoA <=> AMP + Propanoyl-CoA (R00926, EC 6.2.1.1). Catalysed by acetyl-CoA synthetase: BW21_2470, acs (BW21_3880), BW21_5112.
- Propionyladenylate <=> Propanoate. ATP + Propanoate <=> Diphosphate + Propionyladenylate (R01354, EC 6.2.1.1). Catalysed by acetyl-CoA synthetase: BW21_2470, acs, BW21_5112.
- Propanoyl phosphate <=> Propanoyl-CoA. Propanoyl-CoA + Orthophosphate <=> Propanoyl phosphate + CoA (R00921, EC 2.3.1.8). Catalysed by phosphate acetyltransferase: BW21_4575.
- Thiamin diphosphate + 2-Oxobutanoate => 2-(alpha-Hydroxypropyl)thiamine diphosphate. 2-Oxobutanoate + Thiamin diphosphate <=> 2-(alpha-Hydroxypropyl)thiamine diphosphate + CO2 (R10996, EC 1.2.4.4). Catalysed by 2-oxoisovalerate dehydrogenase E1 component subunit alpha: pdhA (BW21_4136), bkdA1 (BW21_4368); 2-oxoisovalerate dehydrogenase E1 component subunit beta: BW21_4135, bkdA2 (BW21_4369).
- 2-(alpha-Hydroxypropyl)thiamine diphosphate + Enzyme N6-(lipoyl)lysine <=> Enzyme N6-(S-propyldihydrolipoyl)lysine + Thiamin diphosphate (R10997, EC 1.2.4.4). Catalysed by 2-oxoisovalerate dehydrogenase E1 component subunit alpha: pdhA, bkdA1; 2-oxoisovalerate dehydrogenase E1 component subunit beta: BW21_4135, bkdA2.
- Enzyme N6-(S-propyldihydrolipoyl)lysine => Enzyme N6-(dihydrolipoyl)lysine + Propanoyl-CoA. Propanoyl-CoA + Enzyme N6-(dihydrolipoyl)lysine <=> CoA + Enzyme N6-(S-propyldihydrolipoyl)lysine (R10998, EC 2.3.1.168). Catalysed by 2-oxoisovalerate dehydrogenase E2 component (dihydrolipoyl transacylase): BW21_4134, bkdB (BW21_4370).
- Enzyme N6-(dihydrolipoyl)lysine => Enzyme N6-(lipoyl)lysine. Enzyme N6-(dihydrolipoyl)lysine + NAD+ <=> Enzyme N6-(lipoyl)lysine + NADH + H+ (R07618, EC 1.8.1.4). Catalysed by dihydrolipoyl dehydrogenase: lpdA (BW21_1484), lpdA (BW21_2271), lpdA (BW21_4371).
- Propanoate <=> Propanoyl phosphate. ATP + Propanoate <=> ADP + Propanoyl phosphate (R01353, EC 2.7.2.1). Catalysed by acetate kinase: ackA (BW21_4574).
- 3-Oxopropanoate <=> beta-Alanine. L-Alanine + 3-Oxopropanoate <=> Pyruvate + beta-Alanine (R00907, EC 2.6.1.18). Catalysed by beta-alanine--pyruvate transaminase: BW21_1050, BW21_5246.
- beta-Alanine <=> 3-Oxopropanoate. beta-Alanine + 2-Oxoglutarate <=> 3-Oxopropanoate + L-Glutamate (R00908, EC 2.6.1.19). Catalysed by 4-aminobutyrate aminotransferase: gabT (BW21_3970).
- Acetyl-CoA => Malonyl-CoA. ATP + Acetyl-CoA + HCO3- <=> ADP + Orthophosphate + Malonyl-CoA (R00742, EC 6.4.1.2). Catalysed by acetyl-CoA carboxylase, biotin carboxylase subunit: accC (BW21_720); acetyl-CoA carboxylase carboxyl transferase subunit alpha: accA (BW21_1542), accA (BW21_5241); acetyl-CoA carboxylase carboxyl transferase subunit beta: accD (BW21_3748); acetyl-CoA carboxylase biotin carboxyl carrier protein: accB (BW21_721).
- (S)-Methylmalonate semialdehyde => Propanoyl-CoA. (S)-Methylmalonate semialdehyde + CoA + NAD+ <=> Propanoyl-CoA + CO2 + NADH + H+ (R00935, EC 1.2.1.27). Catalysed by malonate-semialdehyde dehydrogenase (acetylating) / methylmalonate-semialdehyde dehydrogenase: mmsA.
- Succinate <=> Succinyl-CoA. ATP + Succinate + CoA <=> ADP + Orthophosphate + Succinyl-CoA (R00405, EC 6.2.1.5). Catalysed by succinyl-CoA synthetase alpha subunit: sucD (BW21_3182); succinyl-CoA synthetase beta subunit: sucC (BW21_3183).
- Glycerone phosphate => Methylglyoxal. Glycerone phosphate <=> Methylglyoxal + Orthophosphate (R01016, EC 4.2.3.3). Catalysed by methylglyoxal synthase: mgsA (BW21_2809).

[Modules complete in this genome]
- Methylcitrate cycle (M00982)
